Organism: Saccharomyces cerevisiae S288C
Source: YMDB

## Reactions of these enzymes among the pathway's metabolites
1. PA(12:0/14:0) + Hydrogen Ion + Cytidine triphosphate => Pyrophosphate + CDP-DG(12:0/14:0); enzyme: Phosphatidate cytidylyltransferase (CDS1), Phosphatidate cytidylyltransferase, mitochondrial (TAM41)
2. CDP-DG(12:0/14:0) + Glycerol 3-phosphate => PGP(16:0/16:0) + Hydrogen Ion + Cytidine monophosphate; enzyme: CDP-diacylglycerol--glycerol-3-phosphate 3-phosphatidyltransferase (PGS1)
3. PGP(16:0/16:0) + water => phosphate + PG(16:0/16:0); enzyme: Phosphatidylglycerophosphatase GEP4, mitochondrial (GEP4)
4. PG(16:0/16:0) + CDP-DG(14:0/30:0) => Cytidine monophosphate + Hydrogen Ion + CL(12:0/14:0/14:0/30:0); enzyme: Cardiolipin synthase (CRD1)
5. CL(12:0/14:0/14:0/30:0) => 1-MLCL(0:0/12:0/14:0/14:0); enzyme: Cld1p (N1P9W4)
6. 2-MLCL(12:0/14:0/14:0/0:0) => CL(12:0/14:0/14:0/30:0); enzyme: Taz1p (N1NWI7)

## Proteins
Probable 1-acyl-sn-glycerol-3-phosphate acyltransferase (SLC1, YDL052C, P33333); Glycerol-3-phosphate O-acyltransferase 1 (GPT1, YBL011W, P32784); Glycerol-3-phosphate O-acyltransferase 2 (GPT2, YKR067W, P36148); Lysophospholipid acyltransferase (ALE1, YOR175C, Q08548); CDP-diacylglycerol--glycerol-3-phosphate 3-phosphatidyltransferase (PGS1, YCL004W, P25578); Phosphatidate cytidylyltransferase (CDS1, YBR029C, P38221); Cardiolipin synthase (CRD1, YDL142C, Q07560); Lipase 5 (TGL5, YOR081C, Q12043); Lipase 4 (TGL4, YKR089C, P36165); Phosphatidylglycerophosphatase GEP4, mitochondrial (GEP4, YHR100C, P38812); Taz1p (N1NWI7); Cld1p (N1P9W4); Mitochondrial distribution and morphology protein 35 (MDM35, YKL053C-A, O60200); Mitochondrial distribution and morphology protein 10 (MDM10, YAL010C, P18409); Maintenance of mitochondrial morphology protein 1 (MMM1, YLL006W, P41800); Mitochondrial distribution and morphology protein 34 (MDM34, YGL219C, P53083); Phosphatidate cytidylyltransferase, mitochondrial (TAM41, YGR046W, P53230); Protein UPS1, mitochondrial (UPS1, YLR193C, Q05776); Lysophosphatidic acid:oleoyl-CoA acyltransferase 1 (LOA1, YPR139C, Q06508); Mitochondrial distribution and morphology protein 12 (MDM12, YOL009C, Q92328)

## Metabolites
Coenzyme A; Glycerol 3-phosphate; Pyrophosphate; LPA(16:0/0:0); Cytidine triphosphate; Palmityl-CoA; Dihydroxyacetone phosphate; Cytidine monophosphate; NADPH; NADP; hexadec-2-enoyl-CoA; palmitoyl-CoA; hydron; water; phosphate; PA(16:0/16:1(9Z)); CL(12:0/14:0/14:0/30:0); 1-MLCL(0:0/12:0/14:0/14:0); 2-MLCL(12:0/14:0/14:0/0:0); CDP-DG(12:0/14:0); CDP-DG(14:0/30:0); PA(12:0/14:0); PGP(16:0/16:0); PG(16:0/16:0); Glycerone phosphate

Pathway: Cardiolipin Biosynthesis CL(12:0/14:0/14:0/30:0) (PW006134)